A KEGG organism pathway
Organism: Erwinia pyrifoliae Ep1/96 (Prokaryotes > Bacteria > Enterobacteria > Erwinia)
The steps and any description are KEGG's general ones. This genome's genes are matched to them by orthology.

Genes
EpC_03750: Beta-N-acetylhexosaminidase [K12373; EC 3.2.1.52]

This pathway is Other glycan degradation - Erwinia pyrifoliae Ep1/96.
KEGG pathway epy00511
Class: Metabolism > Glycan biosynthesis and metabolism
